Pathway: One carbon pool by folate - Aggregatibacter actinomycetemcomitans D7S-1
KEGG pathway aan00670
Organism: Aggregatibacter actinomycetemcomitans D7S-1 (Prokaryotes > Bacteria > other Gammaproteobacteria > Aggregatibacter)
Genes are placed on KEGG's reference pathway by orthology. The organism may not use every step.
Class: Metabolism > Metabolism of cofactors and vitamins

[C1-unit interconversion, prokaryotes (module M00140, partly present)]
(1) Tetrahydrofolate <=> 5,10-Methylenetetrahydrofolate. 5,10-Methylenetetrahydrofolate + Glycine + H2O <=> Tetrahydrofolate + L-Serine (R00945, EC 2.1.2.1). Catalysed by glycine hydroxymethyltransferase: glyA (D7S_00607).
(2) 5,10-Methylenetetrahydrofolate <=> 5,10-Methenyltetrahydrofolate. 5,10-Methylenetetrahydrofolate + NADP+ <=> 5,10-Methenyltetrahydrofolate + NADPH (R01220, EC 1.5.1.5). Catalysed by methylenetetrahydrofolate dehydrogenase (NADP+) / methenyltetrahydrofolate cyclohydrolase: D7S_01280.
(3) 5,10-Methenyltetrahydrofolate <=> 10-Formyltetrahydrofolate. 5,10-Methenyltetrahydrofolate + H2O <=> 10-Formyltetrahydrofolate + H+ (R01655, EC 3.5.4.9). Catalysed by methylenetetrahydrofolate dehydrogenase (NADP+) / methenyltetrahydrofolate cyclohydrolase: D7S_01280.
(4) 10-Formyltetrahydrofolate <=> Tetrahydrofolate. Reaction R00943. No gene is listed for this step.

[Further reactions]
5,10-Methylenetetrahydrofolate <=> Dihydrofolate. dUMP + 5,10-Methylenetetrahydrofolate <=> Dihydrofolate + dTMP (R02101, EC 2.1.1.45). Catalysed by thymidylate synthase: D7S_00722.
Dihydrofolate <=> Tetrahydrofolate. Tetrahydrofolate + NAD+ <=> Dihydrofolate + NADH + H+ (R00936, EC 1.5.1.3). Catalysed by dihydrofolate reductase: D7S_01169.
Dihydrofolate <=> Tetrahydrofolate. Tetrahydrofolate + NADP+ <=> Dihydrofolate + NADPH + H+ (R00939, EC 1.5.1.3). Catalysed by dihydrofolate reductase: D7S_01169.
5,10-Methylenetetrahydrofolate => 5-Methyltetrahydrofolate. 5-Methyltetrahydrofolate + NAD+ <=> 5,10-Methylenetetrahydrofolate + NADH + H+ (R07168, EC 1.5.1.54). Catalysed by methylenetetrahydrofolate reductase (NADH): metF (D7S_00244).
Folinic acid => 5,10-Methenyltetrahydrofolate. ATP + Folinic acid + H+ <=> ADP + Orthophosphate + 5,10-Methenyltetrahydrofolate (R02301, EC 6.3.3.2). Catalysed by 5-formyltetrahydrofolate cyclo-ligase: D7S_00831.
10-Formyltetrahydrofolate => Tetrahydrofolate. 10-Formyltetrahydrofolate + H2O <=> Formate + Tetrahydrofolate (R00944, EC 3.5.1.10). Catalysed by formyltetrahydrofolate deformylase: D7S_00143.
10-Formyltetrahydrofolate => Tetrahydrofolate. L-Methionyl-tRNA + 10-Formyltetrahydrofolate <=> Tetrahydrofolate + N-Formylmethionyl-tRNA (R03940, EC 2.1.2.9). Catalysed by methionyl-tRNA formyltransferase: fmt (D7S_03445).
Folate => Tetrahydrofolate. Tetrahydrofolate + 2 NAD+ <=> Folate + 2 NADH + 2 H+ (R00937, EC 1.5.1.3). Catalysed by dihydrofolate reductase: D7S_01169.
Folate => Tetrahydrofolate. Tetrahydrofolate + 2 NADP+ <=> Folate + 2 NADPH + 2 H+ (R00940, EC 1.5.1.3). Catalysed by dihydrofolate reductase: D7S_01169.
Folate <=> Dihydrofolate. Dihydrofolate + NAD+ <=> Folate + NADH + H+ (R02235, EC 1.5.1.3). Catalysed by dihydrofolate reductase: D7S_01169.
Folate <=> Dihydrofolate. Dihydrofolate + NADP+ <=> Folate + NADPH + H+ (R02236, EC 1.5.1.3). Catalysed by dihydrofolate reductase: D7S_01169.

[Modules complete in this genome]
Tetrahydrofolate biosynthesis, GTP => THF (M00126)
